One subsystem of Path2Models BMID000000142193, a genome-scale metabolic model of Streptococcus pneumoniae SPN994039: 23 reactions and 11 genes.
The model assigns no subsystems; reactions are grouped by the KEGG pathway of their KEGG reaction, so a group may be only a fragment of its pathway. Arrows are two-way because the pipeline did not curate directions.

1. 5,10-Methylenetetrahydrofolate:dUMP C-methyltransferase, EC 2.1.1.45
   (6R)-5,10-methylenetetrahydrofolate + dUMP ⇌ dTMP + dihydrofolate(2-)  (intracellular)
   Genes: SPN994039_06050

2. 5,6,7,8-tetrahydrofolate:NAD+ oxidoreductase, EC 1.5.1.3
   H(+) + NADH(2-) + dihydrofolate(2-) ⇌ (6S)-5,6,7,8-tetrahydrofolate + NAD(+)  (intracellular)
   Genes: SPN994039_13690

3. dihydrofolate:NAD+ oxidoreductase, EC 1.5.1.3
   H(+) + NADH(2-) + folate ⇌ dihydrofolate(2-) + NAD(+)  (intracellular)
   Genes: SPN994039_13690

4. 5,6,7,8-tetrahydrofolate:NADP+ oxidoreductase, EC 1.5.1.3
   H(+) + dihydrofolate(2-) + NADPH ⇌ NADP(+) + (6S)-5,6,7,8-tetrahydrofolate  (intracellular)
   Genes: SPN994039_13690

5. dihydrofolate:NADP+ oxidoreductase, EC 1.5.1.3
   H(+) + NADPH + folate ⇌ dihydrofolate(2-) + NADP(+)  (intracellular)
   Genes: SPN994039_13690

6. 5-methyltetrahydrofolate:NADP+ oxidoreductase, EC 1.5.1.20, 1.7.99.5
   H(+) + (6R)-5,10-methylenetetrahydrofolate + NADPH ⇌ 5-methyltetrahydrofolate(2-) + NADP(+)  (intracellular)
   Genes: SPN994039_05300

7. 5-methyltetrahydrofolate:NAD+ oxidoreductase, EC 1.5.1.20
   H(+) + NADH(2-) + (6R)-5,10-methylenetetrahydrofolate ⇌ 5-methyltetrahydrofolate(2-) + NAD(+)  (intracellular)
   Genes: SPN994039_05300

8. 5-Methyltetrahydrofolate:L-homocysteine S-methyltransferase, EC 2.1.1.13, 2.1.1.14
   L-methionine zwitterion + (6S)-5,6,7,8-tetrahydrofolate ⇌ homocysteine zwitterion + 5-methyltetrahydrofolate(2-)  (intracellular)
   Genes: SPN994039_05290

9. 5-methyltetrahydrofolate:ferredoxin oxidoreductase, EC 1.5.7.1
   2 H(+) + 2 reduced ferredoxin + (6R)-5,10-methylenetetrahydrofolate ⇌ 2 oxidized ferredoxin + 5-methyltetrahydrofolate(2-)  (intracellular)
   Genes: SPN994039_05300

10. 5,6,7,8-tetrahydrofolate:NAD+ oxidoreductase, EC 1.5.1.3
   2 H(+) + 2 NADH(2-) + folate ⇌ (6S)-5,6,7,8-tetrahydrofolate + 2 NAD(+)  (intracellular)
   Genes: SPN994039_13690

11. 5,10-methylenetetrahydrofolate:NAD+ oxidoreductase, EC 1.5.1.15, 1.5.1.5
   (6R)-5,10-methylenetetrahydrofolate + NAD(+) ⇌ NADH(2-) + (6R)-5,10-methenyltetrahydrofolate  (intracellular)
   Genes: SPN994039_07310

12. R04326, EC 2.1.2.2
   H2O + N(1)-(5-phospho-D-ribosyl)glycinamide(1-) + (6R)-5,10-methenyltetrahydrofolate ⇌ 2 H(+) + N(2)-formyl-N(1)-(5-phospho-D-ribosyl)glycinamide(2-) + (6S)-5,6,7,8-tetrahydrofolate  (intracellular)
   Genes: SPN994039_00930

13. 10-Formyltetrahydrofolate:5'-phosphoribosylglycinamide formyltransferase, EC 2.1.2.2
   H(+) + N(2)-formyl-N(1)-(5-phospho-D-ribosyl)glycinamide(2-) + (6S)-5,6,7,8-tetrahydrofolate ⇌ 10-formyltetrahydrofolate(2-) + N(1)-(5-phospho-D-ribosyl)glycinamide(1-)  (intracellular)
   Genes: SPN994039_00930 or SPN994039_00950 or SPN994039_10890

14. 10-Formyltetrahydrofolate:5'-phosphoribosyl-5-amino-4-imidazolecarboxamide formyltransferase, EC 2.1.2.3
   10-formyltetrahydrofolate(2-) + 5-amino-1-(5-phospho-D-ribosyl)imidazole-4-carboxamide(2-) ⇌ 5-formamido-1-(5-phospho-D-ribosyl)imidazole-4-carboxamide(2-) + (6S)-5,6,7,8-tetrahydrofolate  (intracellular)
   Genes: SPN994039_00950 or SPN994039_00930 or SPN994039_10890

15. 5,10-Methylenetetrahydrofolate:glycine hydroxymethyltransferase, EC 2.1.2.1
   (6R)-5,10-methylenetetrahydrofolate + H2O + glycine ⇌ L-serine + (6S)-5,6,7,8-tetrahydrofolate  (intracellular)
   Genes: SPN994039_09120

16. 10-Formyltetrahydrofolate:L-methionyl-tRNA N-formyltransferase, EC 2.1.2.9
   (6S)-5,6,7,8-tetrahydrofolate + N-formylmethionyl-tRNA(fMet) ⇌ 10-formyltetrahydrofolate(2-) + Met-tRNA(Met)  (intracellular)
   Genes: SPN994039_15140

17. 5,10-Methenyltetrahydrofolate 5-hydrolase (decyclizing), EC 3.5.4.9, 6.3.4.3
   H2O + (6R)-5,10-methenyltetrahydrofolate ⇌ H(+) + 10-formyltetrahydrofolate(2-)  (intracellular)
   Genes: SPN994039_07310

18. Formate:tetrahydrofolate ligase (ADP-forming), EC 3.5.4.9, 6.3.4.3
   ATP + formate + (6S)-5,6,7,8-tetrahydrofolate ⇌ 10-formyltetrahydrofolate(2-) + ADP + phosphate  (intracellular)
   Genes: SPN994039_10890 or SPN994039_00930 or SPN994039_00950

19. 5,6,7,8-tetrahydrofolate:NADP+ oxidoreductase, EC 1.5.1.3
   2 H(+) + 2 NADPH + folate ⇌ 2 NADP(+) + (6S)-5,6,7,8-tetrahydrofolate  (intracellular)
   Genes: SPN994039_13690

20. 5,10-methylenetetrahydrofolate:NADP+ oxidoreductase, EC 1.5.1.5
   (6R)-5,10-methylenetetrahydrofolate + NADP(+) ⇌ (6R)-5,10-methenyltetrahydrofolate + NADPH  (intracellular)
   Genes: SPN994039_07310

21. 5-Formyltetrahydrofolate cyclo-ligase (ADP-forming), EC 6.3.3.2
   H(+) + ATP + 5-Formyltetrahydrofolate ⇌ H(+) + (6R)-5,10-methenyltetrahydrofolate + ADP + phosphate  (intracellular)
   Genes: SPN994039_18420

22. 5,10-Methylenetetrahydrofolate:D-alanine 2-hydroxymethyltransferase, EC 2.1.2.7
   D-alanine zwitterion + (6R)-5,10-methylenetetrahydrofolate + H2O ⇌ 2-methylserine zwitterion + (6S)-5,6,7,8-tetrahydrofolate  (intracellular)
   Genes: SPN994039_09120

23. S-aminomethyldihydrolipoylprotein:(6S)-tetrahydrofolate aminomethyltransferase (ammonia-forming), EC 2.1.2.10
   NH4(+) + dihydrolipoylprotein + (6R)-5,10-methylenetetrahydrofolate ⇌ (6S)-5,6,7,8-tetrahydrofolate + S(8)-aminomethyldihydrolipoylprotein  (intracellular)
   Genes: SPN994039_09120

Subsystem: One carbon pool by folate